I49 (AGStecher/OMM12-Resource): androstenedione degradation II (anaerobic)
Organism: Limosilactobacillus reuteri
19 reactions and 1 gene.

1. Succinyl-CoA:acetyl-CoA C-acyltransferase, EC 2.3.1.9, 2.3.1.16
   CoA + 3-Oxoadipyl-CoA → Acetyl-CoA + Succinyl-CoA  (cytosol)
   Genes: QQR15524_1

2. acetyl-CoA:propanoyl-CoA 2-C-acetyltransferase, EC 2.3.1.9, 2.3.1.16
   Acetyl-CoA + Propionyl-CoA ⇌ CoA + 2-Methylacetoacetyl-CoA  (cytosol)
   Genes: QQR15524_1

3. butanoyl-CoA:acetyl-CoA C-butanoyltransferase, EC 2.3.1.9, 2.3.1.16
   Acetyl-CoA + Butyryl-CoA ⇌ CoA + 3-Oxohexanoyl-CoA  (cytosol)
   Genes: QQR15524_1

4. Octanoyl-CoA:acetyl-CoA C-acyltransferase, EC 2.3.1.9, 2.3.1.16
   Acetyl-CoA + Octanoyl-CoA ⇌ CoA + 3-Oxodecanoyl-CoA  (cytosol)
   Genes: QQR15524_1

5. myristoyl-CoA:acetylCoA C-myristoyltransferase, EC 2.3.1.9, 2.3.1.16
   Acetyl-CoA + Myristoyl-CoA ⇌ CoA + 3-Oxopalmitoyl-CoA  (cytosol)
   Genes: QQR15524_1

6. Decanoyl-CoA:acetyl-CoA C-acyltransferase, EC 2.3.1.9, 2.3.1.16
   Acetyl-CoA + Decanoyl-CoA ⇌ CoA + 3-Oxododecanoyl-CoA  (cytosol)
   Genes: QQR15524_1

7. Hexanoyl-CoA:acetyl-CoA C-acyltransferase, EC 2.3.1.9, 2.3.1.16
   Acetyl-CoA + Hexanoyl-CoA ⇌ CoA + 3-Oxooctanoyl-CoA  (cytosol)
   Genes: QQR15524_1

8. rxn03796, EC 2.3.1.9, 2.3.1.16
   CoA + Benzoyl acetyl-CoA ⇌ H+ + Acetyl-CoA + Benzoyl-CoA  (cytosol)
   Genes: QQR15524_1

9. Acyl-CoA:acetyl-CoA C-acyltransferase, EC 2.3.1.9, 2.3.1.16
   Acetyl-CoA + Acyl-CoA ⇌ CoA + 3-Oxoacyl-CoA  (cytosol)
   Genes: QQR15524_1

10. Lauroyl-CoA:acetyl-CoA C-acyltransferase, EC 2.3.1.9, 2.3.1.16
   Acetyl-CoA + Lauroyl-CoA ⇌ CoA + 3-Oxotetradecanoyl-CoA  (cytosol)
   Genes: QQR15524_1

11. rxn07681, EC 2.3.1.9, 2.3.1.16
   Acetyl-CoA + OPC6-CoA ⇌ CoA + 3-Oxo-OPC8-CoA  (cytosol)
   Genes: QQR15524_1

12. rxn07685, EC 2.3.1.9, 2.3.1.16
   Acetyl-CoA + OPC4-CoA ⇌ CoA + 3-Oxo-OPC6-CoA  (cytosol)
   Genes: QQR15524_1

13. rxn07689, EC 2.3.1.9, 2.3.1.16
   Acetyl-CoA + (+)-7-Isojasmonic acid CoA ⇌ CoA + 3-Oxo-OPC4-CoA  (cytosol)
   Genes: QQR15524_1

14. rxn07727, EC 2.3.1.9, 2.3.1.16
   Acetyl-CoA + (4Z,7Z,10Z,13Z,16Z,19Z)-Docosahexaenoyl-CoA ⇌ CoA + (6Z,9Z,12Z,15Z,18Z,21Z)-3-Oxotetracosahexa-6,9,12,15,18,21-enoyl-CoA  (cytosol)
   Genes: QQR15524_1

15. rxn07743, EC 2.3.1.9, 2.3.1.16
   Acetyl-CoA + (4Z,7Z,10Z,13Z,16Z)-Docosapentaenoyl-CoA ⇌ CoA + (6Z,9Z,12Z,15Z,18Z)-3-Oxotetracosapenta-6,9,12,15,18-enoyl-CoA  (cytosol)
   Genes: QQR15524_1

16. 7-methyl-3-oxo-6-octenoyl-CoA:acetyl-CoA C-acyltransferase, EC 2.3.1.9, 2.3.1.16
   CoA + 7-Methyl-3-oxo-6-octenoyl-CoA ⇌ Acetyl-CoA + 5-Methylhex-4-enoyl-CoA  (cytosol)
   Genes: QQR15524_1

17. 3-methylcrotonyl-CoA:acetyl-CoA C-acyltransferase, EC 2.3.1.9, 2.3.1.16
   CoA + 5-Methyl-3-oxo-4-hexenoyl-CoA ⇌ H+ + Acetyl-CoA + Dimethylacryloyl-CoA  (cytosol)
   Genes: QQR15524_1

18. acetyl-CoA C-acyltransferase, putative / 3-ketoacyl-CoA thiolase, putative, EC 2.3.1.9, 2.3.1.16
   CoA + 3alpha,7alpha-Dihydroxy-5beta-24-oxocholestanoyl-CoA → Propionyl-CoA + Chenodeoxyglycocholoyl-CoA  (cytosol)
   Genes: QQR15524_1

19. 3-ketoacyl-CoA thiolase, EC 2.3.1.9, 2.3.1.16
   CoA + 3-Oxostearoyl-CoA → H+ + Acetyl-CoA + Palmitoyl-CoA  (cytosol)
   Genes: QQR15524_1